Glutathione metabolism in Homo sapiens
Subsystem of blankName (saracardoso/Metabolic_Models), a genome-scale metabolic model of Homo sapiens. It holds 17 reactions and 33 genes.

- formylglutathione + H+ + NADH <=> hydroxymethylglutathione + NAD+ in the cytosol. MAR03933 (EC 1.1.1.284), encoded by ADH5. PMID 18288723.
- formylglutathione + H2O => formate + GSH + H+ in the cytosol. MAR03937 (EC 3.1.2.12), encoded by ESD. PMID 18288723.
- 2 GSH + H2O2 => GSSG + 2 H2O in the cytosol. MAR04116 (EC 1.11.1.9, 1.11.1.15), encoded by GPX7 or PRDX1 or PRDX6 or PRDX5 or GPX8 or PRDX3 or GPX4 or PRDX2 or GPX2 or GPX6 or GPX3 or GPX5 or GPX1. PMID 12427732, 2229017, 25178, 28781, 4209402, 6882790, 7437054. Closed in the default model.
- GSSG + H+ + NADH => 2 GSH + NAD+ in the cytosol. MAR03868 (EC 1.8.1.7), encoded by GSR. PMID 10781871, 12821209, 237878, 31912, 4380255, 8981046, 9621574.
- GSH + H2O => cys-gly + glutamate in the cytosol. MAR04175 (EC 2.3.2.2, 3.4.11.4), encoded by GGT5 or GGT1 or GGTLC2 or GGT7 or GGT2P or GGT6 or GGTLC3. PMID 1968061, 3511062. Closed in the default model.
- cys-gly + H2O => cysteine + glycine in the cytosol. MAR04328 (EC 3.4.11.1, 3.4.11.2), encoded by LAP3 or NPEPPS or ANPEP. PMID 16189153, 9751082. Closed in the default model.
- ATP + cysteine + glutamate => ADP + gamma-glutamyl-cysteine + H+ + Pi in the cytosol. MAR04324 (EC 6.3.2.2), encoded by GCLC and GCLM. PMID 10218110, 10978506.
- ATP + gamma-glutamyl-cysteine + glycine => ADP + GSH + H+ + Pi in the cytosol. MAR04326 (EC 6.3.2.3), encoded by GSS. PMID 10978506, 11080313, 2888673.
- alanine [cytosol] + GSH [cytosol] => (5-L-glutamyl)-L-amino acid [extracellular] + cys-gly [extracellular]. MAR08769 (EC 2.3.2.2), encoded by GGT5 or GGT1 or GGTLC2 or GGT7 or GGT2P or GGTLC1 or GGT6.
- (5-L-glutamyl)-L-amino acid [extracellular] => 5-oxoproline [cytosol] + alanine [cytosol]. MAR08770 (EC 2.3.2.4), encoded by GGCT or GGACT.
- 5-oxoproline + ATP + 2 H2O => ADP + glutamate + H+ + Pi in the cytosol. MAR03889 (EC 3.5.2.9), encoded by OPLAH. PMID 10078874, 9516961. Closed in the default model.
- cys-gly + H2O => cysteine + glycine in the extracellular. MAR04329 (EC 3.4.11.1, 3.4.11.2), encoded by LAP3 or NPEPPS or ANPEP. PMID 16189153, 9751082. Closed in the default model.
- gamma-glutamyl-cysteine => 5-oxoproline + cysteine in the cytosol. MAR04708 (EC 2.3.2.4), encoded by GGCT or GGACT. PMID 6137189.
- 2 GSH + H2O2 => GSSG + 2 H2O in the extracellular. MAR04120 (EC 1.11.1.9, 1.11.1.15), encoded by GPX7 or PRDX1 or PRDX6 or PRDX5 or GPX8 or PRDX3 or GPX4 or PRDX2 or GPX2 or GPX6 or GPX3 or GPX5 or GPX1. PMID 12427732, 2229017, 25178, 28781, 4209402, 6882790, 7437054.
- GSH + H2O => cys-gly + glutamate in the extracellular. MAR04176 (EC 2.3.2.2, 3.4.11.4), encoded by GGT5 or GGT1 or GGTLC2 or GGT7 or GGT2P or GGT6 or GGTLC3. PMID 1968061, 3511062. Closed in the default model.
- GSSG + H+ + NADH => 2 GSH + NAD+ in the mitochondria. MAR03869 (EC 1.8.1.7), encoded by GSR. PMID 10781871, 12821209, 237878, 31912, 4380255, 8981046, 9621574.
- 2 GSH + H2O2 => GSSG + 2 H2O in the mitochondria. MAR04121 (EC 1.11.1.9, 1.11.1.15), encoded by GPX7 or PRDX1 or PRDX6 or PRDX5 or GPX8 or PRDX3 or GPX4 or PRDX2 or GPX2 or GPX6 or GPX3 or GPX5 or GPX1. PMID 12427732, 2229017, 25178, 28781, 4209402, 6882790, 7437054. Closed in the default model.

Genes: GSR, OPLAH, ADH5, ESD, GPX7, PRDX1, PRDX6, PRDX5, GPX8, PRDX3, GPX4, PRDX2, GPX2, GPX6, GPX3, GPX5, GPX1, GGT5, GGT1, GGTLC2, GGT7, GGT2P, GGT6, GGTLC3, GCLC, GCLM, GSS, LAP3, NPEPPS, ANPEP, GGCT, GGACT, GGTLC1